One subsystem of Aliivibrio_salmonicida_A_NWS_MAG_00012_testmultiplegenomes (TheMEMOLab/SalmonMicrobialGenomeAtlas_SMGA), a genome-scale metabolic model of Aliivibrio salmonicida: 15 reactions and 19 genes.
The model file names no subsystems; reactions are grouped by the subsystem or pathway that their identifiers have in BiGG, VMH, KEGG or MetaCyc, so a group may be only a fragment of its pathway.

- H2O + N,N'-diacetylchitobiose → 2 N-Acetyl-D-glucosamine in the cytosol. chitobiose N acetylglucosaminohydrolase (EC 3.2.1.52), encoded by Aliivibrio_salmonicida_A_NWS_MAG_00012__testmultiplegenomes.RAST.CDS.1793 or Aliivibrio_salmonicida_A_NWS_MAG_00012__testmultiplegenomes.RAST.CDS.347 or Aliivibrio_salmonicida_A_NWS_MAG_00012__testmultiplegenomes.RAST.CDS.2311 or Aliivibrio_salmonicida_A_NWS_MAG_00012__testmultiplegenomes.RAST.CDS.847 or Aliivibrio_salmonicida_A_NWS_MAG_00012__testmultiplegenomes.RAST.CDS.2457 or Aliivibrio_salmonicida_A_NWS_MAG_00012__testmultiplegenomes.RAST.CDS.435.
- ATP + N-Acetyl-D-glucosamine → H+ + ADP + N-Acetyl-D-glucosamine 6-phosphate in the cytosol. ATP N acetyl D glucosamine 6 phosphotransferase (EC 2.7.1.59), encoded by Aliivibrio_salmonicida_A_NWS_MAG_00012__testmultiplegenomes.RAST.CDS.1464.
- H2O + N-Acetyl-D-glucosamine 6-phosphate ⇌ Acetate + D-Glucosamine 6-phosphate in the cytosol. N Acetyl D glucosamine 6 phosphate amidohydrolase (EC 3.5.1.25), encoded by Aliivibrio_salmonicida_A_NWS_MAG_00012__testmultiplegenomes.RAST.CDS.2462 or Aliivibrio_salmonicida_A_NWS_MAG_00012__testmultiplegenomes.RAST.CDS.2883.
- H2O + D-Glucosamine 6-phosphate → Ammonium + D-Fructose 6-phosphate in the cytosol. D glucosamine 6 phosphate aminohydrolase ketol isomerizing (EC 3.5.99.6), encoded by Aliivibrio_salmonicida_A_NWS_MAG_00012__testmultiplegenomes.RAST.CDS.2787.
- D-Glucosamine 1-phosphate ⇌ D-Glucosamine 6-phosphate in the cytosol. D Glucosamine 1 phosphate 1 6 phosphomutase (EC 5.4.2.10), encoded by Aliivibrio_salmonicida_A_NWS_MAG_00012__testmultiplegenomes.RAST.CDS.1417.
- N-Acetyl-D-glucosamine 6-phosphate ⇌ N-Acetyl-D-mannosamine 6-phosphate in the cytosol. N Acetyl D glucosamine 6 phosphate 2 epimerase (EC 5.1.3.9), encoded by Aliivibrio_salmonicida_A_NWS_MAG_00012__testmultiplegenomes.RAST.CDS.2461.
- N-Acetylneuraminate ⇌ Pyruvate + N-Acetyl-D-mannosamine in the cytosol. N Acetylneuraminate pyruvate lyase N acetyl D mannosamine forming (EC 2.7.1.59, 4.1.3.3, 4.2.1.66), encoded by Aliivibrio_salmonicida_A_NWS_MAG_00012__testmultiplegenomes.RAST.CDS.2464.
- ATP + N-Acetyl-D-mannosamine → H+ + ADP + N-Acetyl-D-mannosamine 6-phosphate in the cytosol. ATP N acyl D mannosamine 6 phosphotransferase (EC 2.7.1.60), encoded by Aliivibrio_salmonicida_A_NWS_MAG_00012__testmultiplegenomes.RAST.CDS.2460.
- CDP-glucose → H2O + cdpddg in the cytosol. CDPglucose 4 6 hydro lyase (EC 4.2.1.45), encoded by Aliivibrio_salmonicida_A_NWS_MAG_00012__testmultiplegenomes.RAST.CDS.382.
- Acetyl-CoA + D-Glucosamine 1-phosphate → H+ + CoA + N-Acetyl-D-glucosamine 1-phosphate in the cytosol. Acetyl CoA D glucosamine 1 phosphate N acetyltransferase (EC 2.3.1.157), encoded by Aliivibrio_salmonicida_A_NWS_MAG_00012__testmultiplegenomes.RAST.CDS.2394 and Aliivibrio_salmonicida_A_NWS_MAG_00012__testmultiplegenomes.RAST.CDS.2394.
- UTP + N-Acetyl-D-glucosamine 1-phosphate → Diphosphate + UDP-N-acetyl-D-glucosamine in the cytosol. UTP N acetyl alpha D glucosamine 1 phosphate uridylyltransferase (EC 2.7.7.23), encoded by Aliivibrio_salmonicida_A_NWS_MAG_00012__testmultiplegenomes.RAST.CDS.2394 and Aliivibrio_salmonicida_A_NWS_MAG_00012__testmultiplegenomes.RAST.CDS.2394.
- UDP-N-acetyl-D-glucosamine ⇌ UDP-N-acetyl-D-galactosamine in the cytosol. UDP N acetyl D glucosamine 4 epimerase (EC 5.1.3.2, 5.1.3.7), encoded by Aliivibrio_salmonicida_A_NWS_MAG_00012__testmultiplegenomes.RAST.CDS.389.
- H2O + 2 NAD+ + UDP-N-acetyl-D-glucosamine ⇌ 3 H+ + 2 NADH + udpagaurnt in the cytosol. UDP N acetyl D glucosamine NAD plus 6 oxidoreductase (EC 1.1.1.136), encoded by Aliivibrio_salmonicida_A_NWS_MAG_00012__testmultiplegenomes.RAST.CDS.390.
- Phosphoenolpyruvate + UDP-N-acetyl-D-glucosamine → Phosphate + UDP-N-acetyl-3-O-(1-carboxyvinyl)-D-glucosamine in the cytosol. Phosphoenolpyruvate UDP N acetyl D glucosamine 1 carboxyvinyl transferase (EC 2.5.1.7), encoded by Aliivibrio_salmonicida_A_NWS_MAG_00012__testmultiplegenomes.RAST.CDS.46.
- H+ + NADPH + UDP-N-acetyl-3-O-(1-carboxyvinyl)-D-glucosamine → NADP+ + UDP-N-acetylmuramate in the cytosol. UDP N acetylmuramate NADP plus oxidoreductase (EC 1.1.1.158, 1.3.1.98), encoded by unknown gene.

Subsystem: Amino sugar and nucleotide sugar metabolism